Phosphatidylethanolamine Biosynthesis PE(16:1(9Z)/14:0) (SMP0150541, PW152210)

Organism: Bos taurus
Category: Metabolite Pathway / Metabolic
Propagated by homology from SMP0015172

Description:
Phosphatidylethanolamines (PE) are a class of phospholipids that incorporate a phosphoric acid headgroup into a diacylglycerol backbone. They are the second most abundant phospholipid in eukaryotic cell membranes, and contrary to phosphatidylcholine, it is concentrated with phosphatidylserine in the cell membrane's inner leaflet. In Homo sapiens, there exist two phosphatidylethanolamine biosynthesis pathways. In the visualization, all enzymes that are dark green in colour are membrane-localized. The first pathway synthesizes phosphatidylethanolamine from ethanolamine via the Kennedy pathway. First, the cytosol-localized enzyme choline/ethanolamine kinase catalyzes the conversion of choline into phosphocholine. Second, choline-phosphate cytidylyltransferase, localized to the endoplasmic reticulum membrane, catalyzes the conversion of phosphocholine to CDP-choline. Last, choline/ethanolaminephosphotransferase catalyzes phosphatidylcholine biosynthesis from CDP-choline. It requires either magnesium or manganese ions as cofactors. Phosphatidylethanolamine is also synthesized from phosphatidylserine at the mitochondrial inner membrane by phosphatidylserine decarboxylase. Phosphatidylserine, itself, is synthesized using a base-exchange reaction with phosphatidylcholine. This reaction is catalyzed by phosphatidylserine synthase which is located in the endoplasmic reticulum membrane.

Reactions among these elements:
1. Ethanolamine + Adenosine triphosphate => O-Phosphoethanolamine + Adenosine diphosphate + Hydrogen Ion; catalysed by Choline/ethanolamine kinase
2. Cytidine triphosphate + O-Phosphoethanolamine => Pyrophosphate + CDP-ethanolamine; catalysed by Ethanolamine-phosphate cytidylyltransferase (PCYT2)
3. CDP-ethanolamine + DG(16:1(9Z)/14:0/0:0) => Cytidine monophosphate + PE(16:1(9Z)/14:0); catalysed by Choline/ethanolaminephosphotransferase
4. PC(16:1(9Z)/14:0) + L-Serine => Choline + PS(16:1(9Z)/14:0); catalysed by Phosphatidylserine synthase
5. PS(16:1(9Z)/14:0) + Hydrogen Ion => PE(16:1(9Z)/14:0) + Carbon dioxide; catalysed by phosphatidylserine decarboxylase, Phosphatidylserine decarboxylase

Proteins:
Ethanolamine-phosphate cytidylyltransferase (PCYT2, Q5EA75)

Metabolites:
Adenosine diphosphate; Adenosine triphosphate; Carbon dioxide; CDP-ethanolamine; Choline; Cytidine monophosphate; Cytidine triphosphate; DG(16:1(9Z)/14:0/0:0); Ethanolamine; Hydrogen Ion; L-Serine; O-Phosphoethanolamine; PC(16:1(9Z)/14:0); PE(16:1(9Z)/14:0); Phosphatidylcholine; PS(16:1(9Z)/14:0); Pyrophosphate

References:
PMID 19393038, PMID 16305752, PMID 6859873